AGORA2 Escherichia coli TW11681: Inositol phosphate metabolism
Organism: Escherichia coli TW11681
3 reactions and 1 gene.

reaction | equation | compartment | EC | gene rule | PMID
Myo-Inositol 1-Phosphatase | H2O + 1D-myo-inositol 1-phosphate(2-) → myo-inositol + phosphate | cytosol | 3.1.3.25 | ESG_RS0108580 | -
Myo-Inositol 3-Phosphatase | H2O + 1D-myo-inositol 3-phosphate(2-) → myo-inositol + phosphate | cytosol | 3.1.3.25 | ESG_RS0108580 | -
Myo-Inositol 4-Phosphatase | H2O + 1D-myo-inositol 4-phosphate(2-) → myo-inositol + phosphate | cytosol | 3.1.3.25 | ESG_RS0108580 | -